One subsystem of bin1.fa_assembly.RAST.mdl (vicru93/Community-scale-metabolic-modelling-in-AD), a genome-scale metabolic model of an organism or community that the file does not name: 11 reactions and 21 genes.
The model file names no subsystems; reactions are grouped by the subsystem or pathway that their identifiers have in BiGG, VMH, KEGG or MetaCyc, so a group may be only a fragment of its pathway.

reaction | equation | compartment | EC | gene rule | PMID
N-Acetyl-D-glucosamine-6-phosphate amidohydrolase | H2O + N-Acetyl-D-glucosamine 6-phosphate ⇌ Acetate + D-Glucosamine phosphate | cytosol | 3.5.1.25 | bin1.fa_assembly.RAST.CDS.1350_mRNA and bin1.fa_assembly.RAST.CDS.623_mRNA and bin1.fa_assembly.RAST.CDS.555 and bin1.fa_assembly.RAST.CDS.555_mRNA and bin1.fa_assembly.RAST.CDS.623 and bin1.fa_assembly.RAST.CDS.1350 | -
D-glucosamine-6-phosphate aminohydrolase (ketol isomerizing) | H2O + D-Glucosamine phosphate → NH3 + D-fructose-6-phosphate | cytosol | 3.5.99.6 | bin1.fa_assembly.RAST.CDS.1737 and bin1.fa_assembly.RAST.CDS.1737_mRNA | -
D-Glucosamine 1-phosphate 1,6-phosphomutase | D-Glucosamine1-phosphate ⇌ D-Glucosamine phosphate | cytosol | 5.4.2.10 | bin1.fa_assembly.RAST.CDS.1013 and bin1.fa_assembly.RAST.CDS.1013_mRNA | -
UDP-N-acetylmuramate:NADP+ oxidoreductase | NADP + UDP-MurNAc ⇌ NADPH + H+ + UDP-N-acetylglucosamine enolpyruvate | cytosol | 1.1.1.158, 1.3.1.98 | (bin1.fa_assembly.RAST.CDS.6_mRNA and bin1.fa_assembly.RAST.CDS.1829 and bin1.fa_assembly.RAST.CDS.6 and bin1.fa_assembly.RAST.CDS.1829_mRNA) or (bin1.fa_assembly.RAST.CDS.1829 and bin1.fa_assembly.RAST.CDS.6) | -
Acetyl-CoA:D-glucosamine-1-phosphate N-acetyltransferase | Acetyl-CoA + D-Glucosamine1-phosphate → CoA + H+ + N-Acetyl-D-glucosamine1-phosphate | cytosol | 2.3.1.157 | bin1.fa_assembly.RAST.CDS.389 | -
UTP:N-acetyl-alpha-D-glucosamine-1-phosphate uridylyltransferase | UTP + N-Acetyl-D-glucosamine1-phosphate → PPi + UDP-N-acetylglucosamine | cytosol | 2.7.7.23 | bin1.fa_assembly.RAST.CDS.389 | -
UDP-N-acetyl-D-glucosamine 2-epimerase | H2O + UDP-N-acetylglucosamine → UDP + N-Acetyl-D-mannosamine | cytosol | 3.2.1.183, 5.1.3.14 | bin1.fa_assembly.RAST.CDS.387_mRNA and bin1.fa_assembly.RAST.CDS.387 | -
UDP-N-acetyl-D-glucosamine 2-epimerase | UDP-N-acetylglucosamine ⇌ UDP-N-acetyl-D-mannosamine | cytosol | 5.1.3.14 | bin1.fa_assembly.RAST.CDS.387_mRNA and bin1.fa_assembly.RAST.CDS.387 | -
Phosphoenolpyruvate:UDP-N-acetyl-D-glucosamine 1-carboxyvinyl-transferase | UDP-N-acetylglucosamine + Phosphoenolpyruvate → Phosphate + UDP-N-acetylglucosamine enolpyruvate | cytosol | 2.5.1.7 | bin1.fa_assembly.RAST.CDS.1879_mRNA and bin1.fa_assembly.RAST.CDS.1879 | -
UDP-N-acetyl-D-glucosamine:NAD+ 6-oxidoreductase | H2O + 2 NAD + UDP-N-acetylglucosamine ⇌ 2 NADH + 3 H+ + UDP-N-acetyl-D-glucosaminouronate | cytosol | 1.1.1.136 | bin1.fa_assembly.RAST.CDS.1351_mRNA and bin1.fa_assembly.RAST.CDS.1351 | -
UDP-N-acetyl-D-glucosamine 4-epimerase | UDP-N-acetylglucosamine → UDP-N-acetyl-D-galactosamine | cytosol | 5.1.3.7, 5.1.3.2 | - | -

Genes: bin1.fa_assembly.RAST.CDS.387_mRNA, bin1.fa_assembly.RAST.CDS.387, bin1.fa_assembly.RAST.CDS.1350_mRNA, bin1.fa_assembly.RAST.CDS.623_mRNA, bin1.fa_assembly.RAST.CDS.555, bin1.fa_assembly.RAST.CDS.555_mRNA, bin1.fa_assembly.RAST.CDS.623, bin1.fa_assembly.RAST.CDS.1350, bin1.fa_assembly.RAST.CDS.1737, bin1.fa_assembly.RAST.CDS.1737_mRNA, bin1.fa_assembly.RAST.CDS.6_mRNA, bin1.fa_assembly.RAST.CDS.1829, bin1.fa_assembly.RAST.CDS.6, bin1.fa_assembly.RAST.CDS.1829_mRNA, bin1.fa_assembly.RAST.CDS.1879_mRNA, bin1.fa_assembly.RAST.CDS.1879, bin1.fa_assembly.RAST.CDS.1351_mRNA, bin1.fa_assembly.RAST.CDS.1351, bin1.fa_assembly.RAST.CDS.389, bin1.fa_assembly.RAST.CDS.1013, bin1.fa_assembly.RAST.CDS.1013_mRNA

Subsystem: Amino sugar and nucleotide sugar metabolism